One subsystem of AGORA2 Eubacterium sp 14 2, a genome-scale metabolic model of Eubacterium sp 14 2, version 2.01: 23 reactions and 14 genes.

- ATP + Cobinamide + H+ <=> Adenosyl cobinamide + triphosphate(5-) in the cytosol. Cobinamide adenyltransferase (EC 2.5.1.17), encoded by C805_RS11835 or C805_RS24750.
- Adenosyl cobinamide + ATP => Adenosyl cobinamide phosphate + ADP + H+ in the cytosol. Adenosyl cobinamide kinase (EC 2.7.1.156), encoded by C805_RS18755.
- Adenosyl cobinamide phosphate + GTP + H+ => Adenosine-GDP-cobinamide + Diphosphate in the cytosol. Adenosyl cobinamide phosphate guanyltransferase (EC 2.7.1.156), encoded by C805_RS18755.
- Adenosine-GDP-cobinamide + N1-(alpha-D-ribosyl)-5,6-dimethylbenzimidazole => Adenosylcobalamin + GMP + H+ in the cytosol. Adenosylcobalamin 5-phosphate synthase (EC 3.1.3.73), encoded by C805_RS18750.
- Adenosyl cobinamide + GTP => Adenosyl cobinamide phosphate + GDP + H+ in the cytosol. Adenosyl cobinamide kinase (GTP) (EC 2.7.1.156), encoded by C805_RS18755.
- 2 Cob(I)alamin + H+ + NAD+ <=> 2 Cob(II)alamin + NADH in the cytosol. NADH cobIIalamin oxidoreductase (EC 1.16.1.4), encoded by C805_RS23625.
- cobalt-precorrin 8 <=> Cobyrinate in the cytosol. precorrin-8X methylmutase (EC 5.4.1.2), encoded by C805_RS11845.
- 2 S-Adenosyl-L-methionine + Coproporphyrinogen III => 2 CO2 + 2 5-Deoxyadenosine + 2 L-methionine + Protoporphyrinogen IX in the cytosol. Oxygen Independent coproporphyrinogen-III oxidase (EC 1.3.99.22), no gene assigned.
- ATP + Cob(I)yrinate a,c diamide + H+ => Adenosyl cobyrinate diamide + triphosphate(5-) in the cytosol. cob(I)yrinic acid a,c-diamide adenosyltransferase (EC 2.5.1.17), encoded by C805_RS24750 or C805_RS11835.
- Adenosyl cobyrinate diamide + 4 ATP + 4 L-glutamine + 4 H2O => adenosyl-cobyric acid + 4 ADP + 4 L-glutamate + 4 H+ + 4 phosphate in the cytosol. adenosylcobyric acid synthase (glutamine-hydrolysing) (EC 6.3.5.10), encoded by C805_RS11830.
- adenosyl-cobyric acid + 1-Aminopropan-2-ol + ATP => Adenosyl cobinamide + ADP + H+ + phosphate in the cytosol. adenosylcobinamide-phosphate synthase (EC 6.3.1.10), encoded by C805_RS18710.
- adenosyl-cobyric acid + D-1-Aminopropan-2-ol O-phosphate + ATP => Adenosyl cobinamide phosphate + ADP + H+ + phosphate in the cytosol. adenosylcobinamide-phosphate synthase (EC 6.3.1.10), encoded by C805_RS18710.
- S-Adenosyl-L-methionine + Precorrin 3B => S-Adenosyl-L-homocysteine + 3 H+ + Precorrin 4 in the cytosol. precorrin-3B C17-methyltransferase (EC 2.1.1.131), encoded by C805_RS18810.
- S-Adenosyl-L-methionine + Precorrin 4 => S-Adenosyl-L-homocysteine + H+ + Precorrin 5 in the cytosol. precorrin-4 C11-methyltransferase (EC 2.1.1.133), encoded by C805_RS18820.
- S-Adenosyl-L-methionine + dihydrosirohydrochlorin => S-Adenosyl-L-homocysteine + H+ + Precorrin 3 A in the cytosol. precorrin-2 C20-methyltransferase (EC 2.1.1.130), encoded by C805_RS18825.
- H+ + Precorrin 8 => Hydrogenobyrinate in the cytosol. precorrin-8X methylmutase (EC 5.4.1.2), encoded by C805_RS11845.
- N1-(5-Phospho-alpha-D-ribosyl)-5,6-dimethylbenzimidazole + H2O => phosphate + N1-(alpha-D-ribosyl)-5,6-dimethylbenzimidazole in the cytosol. alpha-ribazole 5-phosphate phosphatase (EC 3.1.3.-), encoded by C805_RS08010.
- Co2+ + sirohydrochlorin => cobalt-precorrin 2 + H+ in the cytosol. sirohydrochlorin cobaltochelatase, irreversible (EC 4.99.1.3), encoded by C805_RS07920.
- S-Adenosyl-L-methionine + cobalt-precorrin 2 => S-Adenosyl-L-homocysteine + cobalt-precorrin 3 + H+ in the cytosol. precorrin-2 C20-methyltransferase (EC 2.1.1.130), encoded by C805_RS18825.
- S-Adenosyl-L-methionine + cobalt-precorrin 3 => S-Adenosyl-L-homocysteine + cobalt-precorrin 4 in the cytosol. precorrin-3B C17-methyltransferase (EC 2.1.1.131), encoded by C805_RS18810.
- S-Adenosyl-L-methionine + cobalt-precorrin 4 => S-Adenosyl-L-homocysteine + cobalt-precorrin 5 + H+ in the cytosol. precorrin-4 C11-methyltransferase (EC 2.1.1.133), encoded by C805_RS18820.
- Fe2+ + sirohydrochlorin => 3 H+ + Siroheme in the cytosol. sirohydrochlorin ferrochelatase (EC 2.1.1.107, 1.3.1.76, 4.99.1.4), encoded by C805_RS07920.
- H+ + L-Threonine O-3-phosphate => D-1-Aminopropan-2-ol O-phosphate + CO2 in the cytosol. threonine-phosphate decarboxylase (EC 4.1.1.81), encoded by C805_RS11820.

Subsystem: Vitamin B12 metabolism